methylsalicylate degradation in an organism or community that the file does not name
Subsystem of Rpom_02 (C-CoMP-STC/rpom-fba), a genome-scale metabolic model of an organism or community that the file does not name. It holds 3 reactions.
The model file names no subsystems; reactions are grouped by the subsystem or pathway that their identifiers have in BiGG, VMH, KEGG or MetaCyc, so a group may be only a fragment of its pathway.

- 4-methylsalicylate + NADH + oxygen + 2 H+ → 4-methylcatechol + CO2 + NAD+ + H2O in the cytosol. salicylate,NADH:oxygen oxidoreductase (EC 1.14.13.1), no gene assigned.
- 5-methylsalicylate + NADH + oxygen + 2 H+ → 4-methylcatechol + CO2 + NAD+ + H2O in the cytosol. 5-methylsalicylate hydroxylase (EC 1.14.13.1), no gene assigned.
- methylsalicylate + H2O → salicylate + methanol + H+ in the cytosol. RXNQT-4366 (EC 3.1.1.1), no gene assigned.